One subsystem of Burkholderia.gladioli_16_model (LanCong07/maize), a genome-scale metabolic model of Burkholderia gladioli: 6 reactions and 2 genes.
The model file names no subsystems; reactions are grouped by the subsystem or pathway that their identifiers have in BiGG, VMH, KEGG or MetaCyc, so a group may be only a fragment of its pathway.

1. Allantoinase, EC 3.5.2.5
   Allantoin + H2O => Allantoate + H+  (cytosol)

2. Carbamate kinase, EC 2.7.2.2
   ATP + CO2 + Ammonium <=> ADP + Carbamoyl phosphate + 2 H+  (cytosol)

3. Nitrate reductase (NADH), EC 1.7.1.1, 1.7.1.2
   H+ + NADH + Nitrate => H2O + NAD+ + Nitrite  (cytosol)
   Genes: bin1_fa_69

4. Oxamate transcarbamoylase, EC 2.1.3.5
   Oxalureate + Phosphate => Carbamoyl phosphate + Oxamate  (cytosol)

5. Urea carboxylase, EC 6.3.4.6
   ATP + Bicarbonate + Urea <=> ADP + Allophanate + H+ + Phosphate  (cytosol)
   Genes: bin1_fa_50

6. Allophanate hydrolase, EC 3.5.1.54
   Allophanate + H2O + 3 H+ => 2 CO2 + 2 Ammonium  (cytosol)
   Genes: bin1_fa_50

Subsystem: Nitrogen metabolism